A KEGG organism pathway
Organism: Enterobacter hormaechei subsp. steigerwaltii (Prokaryotes > Bacteria > Enterobacteria > Enterobacter)
Derived from the reference map by orthology, which does not show that the pathway is active here.

## Genes
- LI62_09770: hypothetical protein [K01142; EC 3.1.11.2]
- LI62_16460: endonuclease IV [K01151; EC 3.1.21.2]
- LI62_01565: 3-methyladenine DNA glycosylase [K01246; EC 3.2.2.20]
- LI62_16015: 3-methyladenine DNA glycosylase [K01247; EC 3.2.2.21]
- ligB (LI62_00980): NAD-dependent DNA ligase LigB [K01972; EC 6.5.1.2]
- ligA (LI62_17280): NAD-dependent DNA ligase LigA [K01972; EC 6.5.1.2]
- LI62_24670: DNA polymerase I [K02335; EC 2.7.7.7]
- LI62_20270: adenine glycosylase [K03575; EC 3.2.2.31]
- LI62_18255: uracil-DNA glycosylase [K03648; EC 3.2.2.27]
- LI62_21415: formamidopyrimidine-DNA glycosylase [K03649; EC 3.2.2.28]
- LI62_07125: endonuclease VIII [K05522; EC 3.2.2.-, 4.2.99.18]
- LI62_19910: ssDNA exonuclease RecJ [K07462; EC 3.1.-.-]
- LI62_01070: formamidopyrimidine-DNA glycosylase [K10563; EC 3.2.2.23, 4.2.99.18]
- LI62_10430: endonuclease III [K10773; EC 3.2.2.-, 4.2.99.18]

Name of this pathway: Base excision repair - Enterobacter hormaechei subsp. steigerwaltii
KEGG pathway ecly03410
Class: Genetic Information Processing > Replication and repair
